One subsystem of bin.3.permissive (franciscozorrilla/metaGEM), a genome-scale metabolic model of an organism or community that the file does not name: 12 reactions and 8 genes.
The model file names no subsystems; reactions are grouped by the subsystem or pathway that their identifiers have in BiGG, VMH, KEGG or MetaCyc, so a group may be only a fragment of its pathway.

1. Carbamoyl-phosphate synthase (glutamine-hydrolysing), EC 6.3.5.5
   2 ATP + L-Glutamine + H2O + Bicarbonate -> 2 ADP + Carbamoyl phosphate + L-Glutamate + 2 H+ + Phosphate  (cytosol)
   Genes: NODE_313_length_1944_cov_4_537321 or NODE_465_length_1275_cov_5_645902

2. Ornithine carbamoyltransferase, EC 2.1.3.3
   Carbamoyl phosphate + Ornithine <-> L-Citrulline + H+ + Phosphate  (cytosol)
   Genes: NODE_112_length_3909_cov_4_488583

3. Argininosuccinate synthase, EC 6.3.4.5
   L-Aspartate + ATP + L-Citrulline -> AMP + N(omega)-(L-Arginino)succinate + H+ + Diphosphate  (cytosol)
   Genes: NODE_118_length_3804_cov_3_771406

4. Argininosuccinate lyase, EC 4.3.2.1
   N(omega)-(L-Arginino)succinate <-> L-Arginine + Fumarate  (cytosol)
   Genes: NODE_24_length_7488_cov_4_628464

5. Arginine decarboxylase, EC 4.1.1.19
   L-Arginine + H+ -> Agmatine + CO2  (cytosol)
   Genes: NODE_35_length_6770_cov_3_457185

6. Agmatinase, EC 3.5.3.11
   Agmatine + H2O -> Putrescine + Urea  (cytosol)

7. Glutamate 5-kinase, EC 2.7.2.11
   ATP + L-Glutamate -> ADP + L-Glutamate 5-phosphate  (cytosol)

8. Glutamate-5-semialdehyde dehydrogenase, EC 1.2.1.41
   L-Glutamate 5-phosphate + H+ + NADPH -> L-Glutamate 5-semialdehyde + NADP+ + Phosphate  (cytosol)
   Genes: NODE_397_length_1535_cov_2_116216

9. L-glutamate 5-semialdehyde dehydratase (spontaneous)
   L-Glutamate 5-semialdehyde -> 1-Pyrroline-5-carboxylate + H+ + H2O  (cytosol)
   Genes: none (spontaneous)

10. Pyrroline-5-carboxylate reductase, EC 1.5.1.2
   1-Pyrroline-5-carboxylate + 2 H+ + NADPH -> NADP+ + L-Proline  (cytosol)
   Genes: NODE_455_length_1323_cov_4_244479

11. Pyrroline-5-carboxylate reductase(nadh), EC 1.5.99.8
   1-Pyrroline-5-carboxylate + 2 H+ + NADH -> NAD+ + L-Proline  (cytosol)
   Genes: NODE_455_length_1323_cov_4_244479

12. Ornithine Decarboxylase, EC 4.1.1.17
   H+ + Ornithine -> CO2 + Putrescine  (cytosol)
   Genes: NODE_35_length_6770_cov_3_457185

Subsystem: Arginine and proline metabolism